AGORA2 Cutibacterium acnes HL082PA1: Arginine and proline metabolism
Organism: Cutibacterium acnes HL082PA1
27 reactions and 33 genes.

- 1-Pyrroline-4-hydroxy-2-carboxylate + Water + proton <=> 2,5-Dioxopentanoate + Ammonium in the cytosol. 1-Pyrroline-4-hydroxy-2-carboxylate aminohydrolase (decyclizing) (EC 3.5.4.22), encoded by WP_002547749.1 or HMPREF9618_RS05350.
- 5-Deoxyadenosine + Water => 5-deoxyribose + Adenine in the cytosol. 5-deoxyadenosine nuclosidase, no gene assigned.
- N-acetyl-L-glutamate(2-) + ATP => N-acetyl-L-gamma-glutamyl phosphate(3-) + ADP in the cytosol. acetylglutamate kinase (EC 2.7.2.8), encoded by 765120.3.1626_19_1.peg.
- N(2)-acetyl-L-ornithine + 2-Oxoglutarate <=> 2-acetamido-5-oxopentanoate + L-glutamate in the cytosol. acetylornithine transaminase (EC 2.6.1.11), encoded by 765120.3.1625_7.peg.
- ATP + L-glutamate => ADP + L-Glutamate 5-phosphate in the cytosol. glutamate 5-kinase (EC 2.7.2.11), encoded by 765120.3.2163.peg.
- L-Glutamate 5-phosphate + proton + Nicotinamide adenine dinucleotide phosphate - reduced <=> L-Glutamate 5-semialdehyde + Nicotinamide adenine dinucleotide phosphate + hydrogenphosphate in the cytosol. Glutamate-5-semialdehyde dehydrogenase, reversible (EC 1.2.1.41), encoded by 765120.3.2162.peg.
- 2-Oxocarboxylate + Ornithine <=> L-Glutamate 5-semialdehyde + proton + L-2-Amino acid in the cytosol. L-Ornithine:2-oxo-acid aminotransferase, encoded by WP_002526196.1.
- 2-Oxoglutarate + Ornithine <=> 3,4-Dihydro-2H-Pyrrole-2-carboxylate + L-glutamate + Water + proton in the cytosol. L-ornithine:2-oxoglutarate aminotransferase, encoded by WP_002526196.1.
- S-Adenosyl-L-methionine + proton => S-Adenosylmethioninamine + Carbon dioxide in the cytosol. Adenosylmethionine Decarboxylase (EC 4.1.1.50), no gene assigned.
- Allophanate + Water + 3 proton => 2 Carbon dioxide + 2 Ammonium in the cytosol. allophanate hydrolase (EC 3.5.1.54), encoded by (WP_002519980.1 or WP_002513006.1) or (HMPREF9618_RS09005 and HMPREF9618_RS09010).
- 4-Aminobutanoate + L-arginine <=> 4-Guanidinobutanoate + Ornithine in the cytosol. L-Arginine:glycine amidinotransferase, encoded by WP_002525946.1 or HMPREF9618_RS09745.
- Ornithine => Ammonium + L-proline in the cytosol. ornithine cyclodeaminase (EC 4.3.1.12), encoded by 765120.3.1694.peg or 765120.3.852.peg.
- Nicotinamide adenine dinucleotide phosphate + L-proline <=> 1-Pyrroline-5-carboxylate + 2 proton + Nicotinamide adenine dinucleotide phosphate - reduced in the cytosol. L-ProlineNADP+ 5-oxidoreductase (EC 1.5.1.2), encoded by WP_002517422.1 or HMPREF9618_RS09150.
- Nicotinamide adenine dinucleotide + L-proline => 1-Pyrroline-5-carboxylate + 2 proton + Nicotinamide adenine dinucleotide - reduced in the cytosol. L-ProlineNAD+ 5-Oxidoreductase (EC 1.5.1.2, 1.5.99.8), encoded by WP_002517422.1 or HMPREF9618_RS09150.
- Flavin adenine dinucleotide oxidized + L-proline => 1-Pyrroline-5-carboxylate + Flavin adenine dinucleotide reduced + proton in the cytosol. Proline Dehydrogenase (EC 1.5.-.-, 1.5.99.8), encoded by HMPREF9618_RS09135 or HMPREF9618_RS00330.
- 2-Oxoglutarate + Ornithine => L-Glutamate 5-semialdehyde + L-glutamate in the cytosol. ornithine transaminase (EC 2.6.1.13), encoded by WP_002526196.1.
- L-arginine + Water => L-citrulline + Ammonium in the cytosol. Arginine deiminase (EC 3.5.3.6), encoded by (HMPREF9618_RS00150 or WP_002515158.1) or (WP_002515158.1 or HMPREF9618_RS00150).
- ATP + Carbon dioxide + Ammonium <=> ADP + Carbamoyl phosphate + 2 proton in the cytosol. Carbamate kinase (EC 2.7.2.2), encoded by WP_002515151.1 or HMPREF9618_RS00160.
- N(2)-acetyl-L-ornithine + Carbamoyl phosphate => N-Acetyl-L-citrulline + hydrogenphosphate in the cytosol. N-acetylornithine carbamoyltransferase (EC 2.1.3.9), encoded by WP_002517325.1 or HMPREF9618_RS07460.
- creatinine + Water + proton <=> N-Methylhydantoin + Ammonium in the cytosol. Creatinine iminohydrolase, encoded by HMPREF9618_RS05360.
- 2-Oxoglutarate + erythro-4-hydroxy-L-glutamate(1-) => 4-hydroxy-2-oxoglutarate(2-) + L-glutamate in the cytosol. L-Erythro-4-Hydroxyglutamate:2-Oxoglutarate Aminotransferase (EC 2.6.1.1), encoded by HMPREF9618_RS01480 or HMPREF9618_RS12880.
- 4-hydroxy-2-oxoglutarate(2-) <=> glyoxylate + Pyruvate in the cytosol. 2-dehydro-3-deoxy-phosphogluconate aldolase (EC 4.1.2.14), encoded by (HMPREF9618_RS09390 and HMPREF9618_RS09390) or HMPREF9618_RS09390.
- gamma-glutamyl-gamma-butyraldehyde + Water + Nicotinamide adenine dinucleotide phosphate <=> gamma-glutamyl-gamma aminobutyric acid + 2 proton + Nicotinamide adenine dinucleotide phosphate - reduced in the cytosol. gamma-glutamyl-gamma aminobutyric acid dehydrogenase (EC 1.2.1.-), encoded by WP_002525975.1 or HMPREF9618_RS09145.
- gamma-glutamyl-gamma-butyraldehyde + Water + Nicotinamide adenine dinucleotide <=> gamma-glutamyl-gamma aminobutyric acid + 2 proton + Nicotinamide adenine dinucleotide - reduced in the cytosol. Gamma-glutamyl-gamma aminobutyric acid dehydrogenase, NAD (EC 1.2.1.-), encoded by HMPREF9618_RS09145 or WP_002525975.1.
- 5-Methylthioadenosine + Water => 5-Methylthio-D-ribose + Adenine in the cytosol. methylthioadenosine nucleosidase (EC 3.2.2.16), encoded by HMPREF9618_RS02545 and (HMPREF9618_RS02545 or WP_002518978.1).
- trans-4-hydroxy-L-proline + Flavin adenine dinucleotide oxidized <=> L-1-Pyrroline-3-hydroxy-5-carboxylate + Flavin adenine dinucleotide reduced + proton in the cytosol. Proline dehydrogenase (trans-4-Hydroxy-L-proline) (EC 1.5.99.8), encoded by HMPREF9618_RS00330 or HMPREF9618_RS09135.
- 2 Water + 2 proton + N2-Succinyl-L-arginine => Carbon dioxide + 2 Ammonium + N2-Succinyl-L-ornithine in the cytosol. Succinylarginine dihydrolase (EC 2.6.1.69), encoded by WP_002515158.1 or HMPREF9618_RS00150.

Genes: WP_002547749.1, HMPREF9618_RS05350, 765120.3.1626_19_1.peg, WP_002517325.1, HMPREF9618_RS07460, 765120.3.1625_7.peg, WP_002519980.1, WP_002513006.1, HMPREF9618_RS09005, HMPREF9618_RS09010, WP_002525946.1, HMPREF9618_RS09745, HMPREF9618_RS00150, WP_002515158.1, WP_002515151.1, HMPREF9618_RS00160, HMPREF9618_RS05360, HMPREF9618_RS09390, HMPREF9618_RS01480, HMPREF9618_RS12880, 765120.3.2162.peg, WP_002525975.1, HMPREF9618_RS09145, 765120.3.2163.peg, HMPREF9618_RS02545, WP_002518978.1, WP_002526196.1, 765120.3.1694.peg, 765120.3.852.peg, WP_002517422.1, HMPREF9618_RS09150, HMPREF9618_RS09135, HMPREF9618_RS00330